Cardiolipin Biosynthesis CL(18:4(6Z,9Z,12Z,15Z)/18:2(9Z,12Z)/20:3(11Z,14Z,17Z)/14:0) (SMP0298031)

Organism: Mus musculus
Category: Metabolite Pathway / Metabolic

Summary:
Cardiolipin (CL) is an important component of the inner mitochondrial membrane where it constitutes about 20% of the total lipid composition. It is essential for the optimal function of numerous enzymes that are involved in mitochondrial energy metabolism (Wikipedia). Cardiolipin biosynthesis occurs mainly in the mitochondria, but there also exists an alternative synthesis route for CDP-diacylglycerol that takes place in the endoplasmic reticulum. This second route may supplement this pathway. All membrane-localized enzymes are coloured dark green in the image. First, dihydroxyacetone phosphate (or glycerone phosphate) from glycolysis is used by the cytosolic enzyme glycerol-3-phosphate dehydrogenase [NAD(+)] to synthesize sn-glycerol 3-phosphate. Second, the mitochondrial outer membrane enzyme glycerol-3-phosphate acyltransferase esterifies an acyl-group to the sn-1 position of sn-glycerol 3-phosphate to form 1-acyl-sn-glycerol 3-phosphate (lysophosphatidic acid or LPA). Third, the enzyme 1-acyl-sn-glycerol-3-phosphate acyltransferase converts LPA into phosphatidic acid (PA or 1,2-diacyl-sn-glycerol 3-phosphate) by esterifying an acyl-group to the sn-2 position of the glycerol backbone. PA is then transferred to the inner mitochondrial membrane to continue cardiolipin synthesis. Fourth, magnesium-dependent phosphatidate cytidylyltransferase catalyzes the conversion of PA into CDP-diacylglycerol. Fifth, CDP-diacylglycerol--glycerol-3-phosphate 3-phosphatidyltransferase synthesizes phosphatidylglycerophosphate (PGP). Sixth, phosphatidylglycerophosphatase and protein-tyrosine phosphatase dephosphorylates PGP to form phosphatidylglycerol (PG). Last, cardiolipin synthase catalyzes the synthesis of cardiolipin by transferring a phosphatidyl group from a second CDP-diacylglycerol to PG. It requires a divalent metal cation cofactor.

Proteins:
Glycerol-3-phosphate dehydrogenase [NAD(+)], cytoplasmic (Gpd1, P13707); Glycerol-3-phosphate dehydrogenase [NAD(+)], cytoplasmic (Gpd1, Q5DTS5); 1-Acyl-sn-glycerol-3-phosphate acyltransferase epsilon (Agpat5, Q9D1E8); 1-acyl-sn-glycerol-3-phosphate acyltransferase epsilon (Agpat5, Q8CGN6); Phosphatidate cytidylyltransferase 2 (Cds2, Q99L43); Phosphatidate cytidylyltransferase 2 (Cds2, Q6NSU1); CDP-diacylglycerol--glycerol-3-phosphate 3-phosphatidyltransferase, mitochondrial (Pgs1, Q8BHF7); CDP-diacylglycerol--glycerol-3-phosphate 3-phosphatidyltransferase, mitochondrial (Pgs1, Q8R4R7); Phosphatidylglycerophosphatase and protein-tyrosine phosphatase 1 (Ptpmt1, Q66GT5); Phosphatidylglycerophosphatase and protein-tyrosine phosphatase 1 (Ptpmt1, Q9D622); Glycerol-3-phosphate acyltransferase; Cardiolipin synthase

Genes in the diagram:
Gpam, Crls1

Metabolites:
Coenzyme A; Cytidine monophosphate; Cytidine triphosphate; Dihydroxyacetone phosphate; Glycerol 3-phosphate; Hydrogen Ion; Linoleoyl-CoA; LysoPA(18:4(6Z,9Z,12Z,15Z)/0:0); NAD; NADH; PA(18:4(6Z,9Z,12Z,15Z)/18:2(9Z,12Z)); PG(16:0/16:0); Phosphate; Pyrophosphate; Stearidonoyl-CoA; Water

Reactions among these elements:
1. Dihydroxyacetone phosphate + NADH => Glycerol 3-phosphate + NAD; enzyme: Glycerol-3-phosphate dehydrogenase [NAD(+)], cytoplasmic (Gpd1)
2. Stearidonoyl-CoA + Glycerol 3-phosphate => Coenzyme A + LysoPA(18:4(6Z,9Z,12Z,15Z)/0:0); enzyme: Glycerol-3-phosphate acyltransferase (Gpam)

References:
PMID 3027100, PMID 3755721, PMID 3015943, PMID 1721057, PMID 16682971, PMID 16141072